# Cardiolipin Biosynthesis CL(i-14:0/a-17:0/a-13:0/i-24:0) (SMP0061499, PW062451)

Organism: Homo sapiens
Category: Disease

## Description
Cardiolipin (CL) is an important component of the inner mitochondrial membrane where it constitutes about 20% of the total lipid composition. It is essential for the optimal function of numerous enzymes that are involved in mitochondrial energy metabolism. (Wikipedia) Cardiolipin biosynthesis occurs mainly in the mitochondria, but there also exists an alternative synthesis route for CDP-diacylglycerol that takes place in the endoplasmic reticulum. This second route may supplement this pathway. All membrane-localized enzymes are coloured dark green in the image. First, dihydroxyacetone phosphate (or glycerone phosphate) from glycolysis is used by the cytosolic enzyme glycerol-3-phosphate dehydrogenase [NAD(+)] to synthesize sn-glycerol 3-phosphate. Second, the mitochondrial outer membrane enzyme glycerol-3-phosphate acyltransferase esterifies an acyl-group to the sn-1 position of sn-glycerol 3-phosphate to form 1-acyl-sn-glycerol 3-phosphate (lysophosphatidic acid or LPA). Third, the enzyme 1-acyl-sn-glycerol-3-phosphate acyltransferase converts LPA into phosphatidic acid (PA or 1,2-diacyl-sn-glycerol 3-phosphate) by esterifying an acyl-group to the sn-2 position of the glycerol backbone. PA is then transferred to the inner mitochondrial membrane to continue cardiolipin synthesis. Fourth, magnesium-dependent phosphatidate cytidylyltransferase catalyzes the conversion of PA into CDP-diacylglycerol. Fifth, CDP-diacylglycerol--glycerol-3-phosphate 3-phosphatidyltransferase synthesizes phosphatidylglycerophosphate (PGP). Sixth, phosphatidylglycerophosphatase and protein-tyrosine phosphatase dephosphorylates PGP to form phosphatidylglycerol (PG). Last, cardiolipin synthase catalyzes the synthesis of cardiolipin by transferring a phosphatidyl group from a second CDP-diacylglycerol to PG. It requires a divalent metal cation cofactor. Newly synthesized cardiolipins undergo remodeling, a process carried out by the enzyme tafazzin. A mutated tafazzin gene disrupts this post-synthetic remodeling and causes Barth syndrome (BTHS), an X-linked human disease (PMID: 16973164). BTHS patients seem to lack acyl specificity and consequently, many potential cardiolipin species can exist (PMID: 16226238).

## Reactions
1. NADH + Dihydroxyacetone phosphate + Hydrogen Ion => NAD + Glycerol 3-phosphate; catalyst: Glycerol-3-phosphate dehydrogenase [NAD(+)], cytoplasmic (GPD1)
2. Isotetradecanoyl-CoA + Glycerol 3-phosphate => Coenzyme A + LPA(i-14:0/0:0); catalyst: Glycerol-3-phosphate acyltransferase 1, mitochondrial (GPAM)
3. LPA(i-14:0/0:0) + Anteisoheptadecanoyl-CoA => Coenzyme A + PA(i-14:0/a-17:0); catalyst: 1-acyl-sn-glycerol-3-phosphate acyltransferase epsilon (AGPAT5)
4. PA(i-14:0/a-17:0) + Cytidine triphosphate => CDP-DG(i-14:0/a-17:0) + Pyrophosphate; catalyst: Phosphatidate cytidylyltransferase 2 (CDS2); EC 2.7.7.41
5. CDP-DG(i-14:0/a-17:0) + Glycerol 3-phosphate => Cytidine monophosphate + PGP(i-14:0/a-17:0); catalyst: CDP-diacylglycerol--glycerol-3-phosphate 3-phosphatidyltransferase, mitochondrial (PGS1); EC 2.7.8.5
6. Water + PGP(i-14:0/a-17:0) => PG(i-14:0/a-17:0) + Phosphate; catalyst: Phosphatidylglycerophosphatase and protein-tyrosine phosphatase 1 (PTPMT1)
7. PG(i-14:0/a-17:0) + CDP-DG(a-13:0/i-24:0) => Cytidine monophosphate + CL(i-14:0/a-17:0/a-13:0/i-24:0); catalyst: Cardiolipin synthase (CRLS1)

## Linked pathways
Glycolysis via Dihydroxyacetone phosphate

## Proteins
Phosphatidate cytidylyltransferase 2 (CDS2, O95674); Cardiolipin synthase (CRLS1, Q9UJA2); CDP-diacylglycerol--glycerol-3-phosphate 3-phosphatidyltransferase, mitochondrial (PGS1, Q32NB8); Glycerol-3-phosphate acyltransferase 1, mitochondrial (GPAM, Q9HCL2); Glycerol-3-phosphate dehydrogenase [NAD(+)], cytoplasmic (GPD1, P21695); Phosphatidylglycerophosphatase and protein-tyrosine phosphatase 1 (PTPMT1, Q8WUK0); 1-acyl-sn-glycerol-3-phosphate acyltransferase epsilon (AGPAT5, Q9NUQ2)

## Metabolites
Anteisoheptadecanoyl-CoA; CDP-DG(a-13:0/i-24:0); CDP-DG(i-14:0/a-17:0); CL(i-14:0/a-17:0/a-13:0/i-24:0); Coenzyme A; Cytidine monophosphate; Cytidine triphosphate; Dihydroxyacetone phosphate; Glycerol 3-phosphate; Hydrogen Ion; Isotetradecanoyl-CoA; LPA(i-14:0/0:0); NAD; NADH; PA(i-14:0/a-17:0); PG(i-14:0/a-17:0); PGP(i-14:0/a-17:0); Phosphate; Pyrophosphate; Water

## References
PMID 16678169, PMID 21173190, PMID 22409430, PMID 18238778, PMID 16460752, PMID 24549054, PMID 7772607, PMID 14702039, PMID 17974005